Zeatin biosynthesis in Campylobacter coli 59 2
Subsystem of AGORA2 Campylobacter coli 59 2, a genome-scale metabolic model of Campylobacter coli 59 2, version 2.01. It holds 3 reactions and 3 genes.

reaction | equation | compartment | EC | gene rule | PMID
2IPDPIPT: 2-Isopentenyl-diphosphate:ATP delta2-isopentenyltransferase | ATP + Dimethylallyl diphosphate + proton ⇌ Isopentenyladenosine-5-triphosphate + Diphosphate | cytosol | - | WP_002786114.1 or CCO6_RS02225 | -
ASAL: O-Acetyl-L-serine acetate-lyase (adding N6-substituted adenine) | O-Acetyl-L-serine + trans-Zeatin ⇌ Acetate + proton + Lupinate | cytosol | - | WP_002781555.1 | -
IPDPIPT: 2-Isopentenyl-diphosphate:ADP delta2-isopentenyltransferase | ADP + Dimethylallyl diphosphate + proton ⇌ Isopnetenyladenosine-5-diphosphate + Diphosphate | cytosol | - | WP_002786114.1 or CCO6_RS02225 | -

Genes: WP_002786114.1, CCO6_RS02225, WP_002781555.1